One subsystem of Path2Models BMID000000141226, a genome-scale metabolic model of Desulfovibrio aespoeensis (strain ATCC 700646 / DSM 10631 / Aspo-2): 19 reactions and 48 genes.
The model assigns no subsystems; reactions are grouped by the KEGG pathway of their KEGG reaction, so a group may be only a fragment of its pathway. Arrows are two-way because the pipeline did not curate directions.

1. D-fructose-1,6-bisphosphate D-glyceraldehyde-3-phosphate-lyase (glycerone-phosphate-forming), EC 4.1.2.13
   D-fructofuranose 1,6-bisphosphate(4-) <-> D-glyceraldehyde 3-phosphate + glycerone phosphate  (intracellular)
   Genes: Daes_0207 or Daes_0956 or Daes_2038 or Daes_2551 or MetaCyc_GH9Z_207_MONOMER or MetaCyc_GH9Z_972_MONOMER or MetaCyc_GH9Z_2083_MONOMER or MetaCyc_GH9Z_2604_MONOMER
   KEGG R01068, R01070

2. D-glyceraldehyde-3-phosphate:NAD+ oxidoreductase (phosphorylating), EC 1.2.1.12, 1.2.1.13, 1.2.1.59
   H(+) + NADH(2-) + 3-phosphonato-D-glyceroyl phosphate(4-) <-> D-glyceraldehyde 3-phosphate + NAD(+) + phosphate  (intracellular)
   Genes: Daes_1746 or Daes_2549 or MetaCyc_GH9Z_1778_MONOMER or MetaCyc_GH9Z_2602_MONOMER
   KEGG R01061

3. D-glyceraldehyde-3-phosphate aldose-ketose-isomerase, EC 5.3.1.1
   glycerone phosphate <-> D-glyceraldehyde 3-phosphate  (intracellular)
   Genes: Daes_1557 or MetaCyc_GH9Z_1585_MONOMER
   KEGG R01015

4. Sedoheptulose-7-phosphate:D-glyceraldehyde-3-phosphate glycolaldehyde transferase, EC 2.2.1.1
   sedoheptulose 7-phosphate(2-) + D-glyceraldehyde 3-phosphate <-> D-xylulose 5-phosphate(2-) + D-ribose 5-phosphate  (intracellular)
   Genes: Daes_0076 or Daes_0077 or Daes_1972 or Daes_1973 or Daes_2554 or Daes_3138 or MetaCyc_GH9Z_2607_MONOMER or MetaCyc_GH9Z_3197_MONOMER
   KEGG R01641

5. D-ribose-5-phosphate aldose-ketose-isomerase, EC 5.3.1.20, 5.3.1.6
   D-ribulose 5-phosphate(2-) <-> D-ribose 5-phosphate  (intracellular)
   Genes: Daes_3137 or MetaCyc_GH9Z_3196_MONOMER
   KEGG R01056

6. D-Ribulose-5-phosphate 3-epimerase, EC 5.1.3.1
   D-xylulose 5-phosphate(2-) <-> D-ribulose 5-phosphate(2-)  (intracellular)
   Genes: Daes_2209 or Daes_2550 or MetaCyc_GH9Z_2257_MONOMER or MetaCyc_GH9Z_2603_MONOMER
   KEGG R01529

7. ATP:D-ribulose-5-phosphate 1-phosphotransferase, EC 2.7.1.19
   H(+) + D-ribulose 1,5-bisphosphate(4-) + ADP <-> D-ribulose 5-phosphate(2-) + ATP  (intracellular)
   Genes: Daes_2545 or MetaCyc_GH9Z_2598_MONOMER
   KEGG R01523

8. D-Fructose 6-phosphate:D-glyceraldehyde-3-phosphate glycolaldehyde transferase, EC 2.2.1.1
   D-xylulose 5-phosphate(2-) + D-erythrose 4-phosphate(2-) <-> D-glyceraldehyde 3-phosphate + beta-D-fructofuranose 6-phosphate(2-)  (intracellular)
   Genes: Daes_0076 or Daes_0077 or Daes_1972 or Daes_1973 or Daes_2554 or Daes_3138 or MetaCyc_GH9Z_2607_MONOMER or MetaCyc_GH9Z_3197_MONOMER
   KEGG R01067, R01830

9. D-glyceraldehyde-3-phosphate:NADP+ oxidoreductase (phosphorylating), EC 1.2.1.13, 1.2.1.59
   H(+) + 3-phosphonato-D-glyceroyl phosphate(4-) + NADPH <-> NADP(+) + D-glyceraldehyde 3-phosphate + phosphate  (intracellular)
   Genes: Daes_1746 or Daes_2549 or MetaCyc_GH9Z_1778_MONOMER
   KEGG R01063

10. (S)-Malate:NADP+ oxidoreductase(oxaloacetate-decarboxylating), EC 1.1.1.38, 1.1.1.39, 1.1.1.40, 4.1.1.3
   CO(2) + pyruvate + NADPH <-> NADP(+) + (S)-malate  (intracellular)
   Genes: Daes_2995
   KEGG R00216

11. (S)-malate:NAD+ oxidoreductase (decarboxylating), EC 1.1.1.38, 1.1.1.39, 1.1.1.40, 4.1.1.3
   NAD(+) + (S)-malate <-> NADH(2-) + CO(2) + pyruvate  (intracellular)
   Genes: Daes_2995
   KEGG R00214

12. 3-phospho-D-glycerate carboxy-lyase (dimerizing; D-ribulose-1,5-bisphosphate-forming), EC 4.1.1.39
   2 H(+) + 2 3-phospho-D-glycerate <-> D-ribulose 1,5-bisphosphate(4-) + CO(2) + H2O  (intracellular)
   Genes: Daes_2544 or MetaCyc_GH9Z_2597_MONOMER
   KEGG R00024

13. (S)-malate:NAD+ oxidoreductase, EC 1.1.1.299, 1.1.1.37, 1.1.1.38
   H(+) + NADH(2-) + oxaloacetate <-> NAD(+) + (S)-malate  (intracellular)
   KEGG R00342

14. L-Alanine:2-oxoglutarate aminotransferase, EC 2.6.1.2
   pyruvate + L-glutamate <-> 2-oxoglutarate + L-alanine zwitterion  (intracellular)
   Genes: Daes_2903 or Daes_0687 or Daes_3100
   KEGG R00258

15. L-Aspartate:2-oxoglutarate aminotransferase, EC 2.6.1.1
   oxaloacetate + L-glutamate <-> 2-oxoglutarate + L-aspartate(1-)  (intracellular)
   Genes: Daes_0687 or Daes_3100 or MetaCyc_GH9Z_3158_MONOMER
   KEGG R00355

16. D-Fructose-1,6-bisphosphate 1-phosphohydrolase, EC 3.1.3.11
   H2O + D-fructofuranose 1,6-bisphosphate(4-) <-> beta-D-fructofuranose 6-phosphate(2-) + phosphate  (intracellular)
   Genes: Daes_1826 or Daes_3139 or Daes_0005 or Daes_0383 or MetaCyc_GH9Z_1858_MONOMER or MetaCyc_GH9Z_2599_MONOMER or MetaCyc_GH9Z_3198_MONOMER
   KEGG R00762, R04780

17. Sedoheptulose 1,7-bisphosphate D-glyceraldehyde-3-phosphate-lyase, EC 4.1.2.-, 4.1.2.13
   D-erythrose 4-phosphate(2-) + glycerone phosphate <-> sedoheptulose 1,7-bisphosphate(4-)  (intracellular)
   Genes: Daes_0207 or Daes_0956 or Daes_2038 or Daes_2551 or MetaCyc_GH9Z_2604_MONOMER
   KEGG R01829

18. Sedoheptulose 1,7-bisphosphate 1-phosphohydrolase, EC 3.1.3.11, 3.1.3.37
   sedoheptulose 7-phosphate(2-) + phosphate <-> sedoheptulose 1,7-bisphosphate(4-) + H2O  (intracellular)
   Genes: MetaCyc_GH9Z_3198_MONOMER
   KEGG R01845

19. ATP:3-phospho-D-glycerate 1-phosphotransferase, EC 2.7.2.3
   3-phosphonato-D-glyceroyl phosphate(4-) + ADP <-> 3-phospho-D-glycerate + ATP  (intracellular)
   Genes: Daes_1558 or Daes_2553 or MetaCyc_GH9Z_1586_MONOMER or MetaCyc_GH9Z_2606_MONOMER
   KEGG R01512

Genes: Daes_0207, Daes_0956, Daes_2038, Daes_2551, MetaCyc_GH9Z_207_MONOMER, MetaCyc_GH9Z_972_MONOMER, MetaCyc_GH9Z_2083_MONOMER, MetaCyc_GH9Z_2604_MONOMER, Daes_1746, Daes_2549, MetaCyc_GH9Z_1778_MONOMER, MetaCyc_GH9Z_2602_MONOMER, Daes_1557, MetaCyc_GH9Z_1585_MONOMER, Daes_1826, Daes_3139, Daes_0005, Daes_0383, MetaCyc_GH9Z_1858_MONOMER, MetaCyc_GH9Z_2599_MONOMER, MetaCyc_GH9Z_3198_MONOMER, Daes_1558, Daes_2553, MetaCyc_GH9Z_1586_MONOMER, MetaCyc_GH9Z_2606_MONOMER, Daes_0076, Daes_0077, Daes_1972, Daes_1973, Daes_2554, Daes_3138, MetaCyc_GH9Z_2607_MONOMER, MetaCyc_GH9Z_3197_MONOMER, Daes_3137, MetaCyc_GH9Z_3196_MONOMER, Daes_2209, Daes_2550, MetaCyc_GH9Z_2257_MONOMER, MetaCyc_GH9Z_2603_MONOMER, Daes_0687, Daes_3100, MetaCyc_GH9Z_3158_MONOMER, Daes_2995, Daes_2544, MetaCyc_GH9Z_2597_MONOMER, Daes_2545, MetaCyc_GH9Z_2598_MONOMER, Daes_2903

Subsystem: Carbon fixation in photosynthetic organisms